One subsystem of 2702.269 (emmamglass/bacterialvaginosis_interactions), a genome-scale metabolic model of Gardnerella vaginalis: 33 reactions and 6 genes.
The model file names no subsystems; reactions are grouped by the subsystem or pathway that their identifiers have in BiGG, VMH, KEGG or MetaCyc, so a group may be only a fragment of its pathway.
Identifiers like gvg:HMPREF0421_21228 are KEGG genes, often of other species, which seem to stand in for this genome's matching genes.

- D-3-Hydroxydodecanoyl-[acp] + NADP ⇌ 3-oxododecanoyl-acp + NADPH in the cytosol. 3-Oxo-Dodecanoyl-[Acyl-Carrier Protein] Reductase (EC 1.1.1.100, 2.3.1.85, 2.3.1.86), encoded by gvg:HMPREF0421_21228 or gvh:HMPREF9231_0565.
- Decanoyl-ACP + Malonyl-acyl-carrierprotein- ⇌ CO2 + 3-oxododecanoyl-acp + ACP in the cytosol. 3-oxo-dodecanoyl-[acyl-carrier protein] synthase (EC 2.3.1.179, 2.3.1.180, 2.3.1.41), encoded by gvg:HMPREF0421_21228.
- Myristoyl-ACP + Malonyl-acyl-carrierprotein- ⇌ 3-oxohexadecanoyl-acp + ACP + CO2 in the cytosol. 3-oxoacyl-[acyl-carrier-protein] synthase (EC 2.3.1.179, 2.3.1.180, 2.3.1.41), encoded by gvg:HMPREF0421_21228.
- R-3-hydroxypalmitoyl-acyl-carrierprotein- + NADP + 2 H+ ⇌ NADPH + 3-oxohexadecanoyl-acp in the cytosol. (3R)-3-Hydroxypalmitoyl-[acyl-carrier-protein]:NADP+ oxidoreductase (EC 1.1.1.100, 2.3.1.85, 2.3.1.86), encoded by gvg:HMPREF0421_21228 or gvh:HMPREF9231_0565.
- Acetyl-ACP + Malonyl-acyl-carrierprotein- ⇌ Acetoacetyl-ACP + CO2 + ACP in the cytosol. Acetoacetyl-[Acyl-Carrier Protein] Synthase (EC 2.3.1.179, 2.3.1.180, 2.3.1.41), encoded by gvg:HMPREF0421_21228.
- (R)-3-Hydroxybutanoyl-[acyl-carrier protein] + NADP ⇌ NADPH + Acetoacetyl-ACP in the cytosol. (3R)-3-Hydroxybutanoyl-[acyl-carrier protein]:NADP+ oxidoreductase (EC 1.1.1.100, 2.3.1.85, 2.3.1.86), encoded by gvg:HMPREF0421_21228 or gvh:HMPREF9231_0565.
- hexadecanoyl-acp + H+ + Malonyl-acyl-carrierprotein- ⇌ 3-Oxostearoyl-[acp] + CO2 + ACP in the cytosol. 3-Oxoacyl-[Acyl-Carrier-Protein] Synthase Homolog (EC 2.3.1.-, 2.3.1.179, 2.3.1.41), encoded by gvg:HMPREF0421_21228.
- Dodecanoyl-ACP + Malonyl-acyl-carrierprotein- ⇌ CO2 + 3-oxotetradecanoyl-acp + ACP in the cytosol. Beta-Ketoacyl-Acp Synthetase (EC 2.3.1.179, 2.3.1.180, 2.3.1.41), encoded by gvg:HMPREF0421_21228.
- HMA + NADP ⇌ 3-oxotetradecanoyl-acp + NADPH in the cytosol. 3-Oxo-Meristoyl-[Acyl-Carrier Protein] Reductase (EC 1.1.1.100, 2.3.1.85, 2.3.1.86), encoded by gvg:HMPREF0421_21228 or gvh:HMPREF9231_0565.
- Malonyl-CoA + H+ + ACP ⇌ CoA + Malonyl-acyl-carrierprotein- in the cytosol. FabD (EC 2.3.1.39, 2.3.1.85, 2.3.1.86), encoded by gvg:HMPREF0421_21228.
- Octanoyl-ACP + Malonyl-acyl-carrierprotein- ⇌ 3-oxodecanoyl-acp + CO2 + ACP in the cytosol. 3-oxo-decanoyl-[acyl-carrier protein] synthase (EC 2.3.1.179, 2.3.1.180, 2.3.1.41), encoded by gvg:HMPREF0421_21228.
- (R)-3-Hydroxydecanoyl-[acyl-carrier protein] + NADP ⇌ NADPH + H+ + 3-oxodecanoyl-acp in the cytosol. (3R)-3-Hydroxydecanoyl-[acyl-carrier-protein]:NADP+ oxidoreductase (EC 1.1.1.100, 2.3.1.85, 2.3.1.86), encoded by gvg:HMPREF0421_21228 or gvh:HMPREF9231_0565.
- Acetyl-CoA + ACP ⇌ CoA + Acetyl-ACP in the cytosol. 3-oxoacyl-[acyl-carrier-protein] synthase III, beta-ketoacyl-ACP synthase III / 3-ketoacyl-acyl carrier protein synthase III (KAS III) (EC 2.3.1.179, 2.3.1.180, 2.3.1.38), encoded by gvg:HMPREF0421_21228.
- Butyryl-ACP + Malonyl-acyl-carrierprotein- ⇌ 3-Oxohexanoyl-[acp] + CO2 + ACP in the cytosol. 3-oxo-hexanoyl-[acyl-carrier protein] synthase (EC 2.3.1.179, 2.3.1.180, 2.3.1.41), encoded by gvg:HMPREF0421_21228.
- NADP + D-3-Hydroxyhexanoyl-[acp] ⇌ NADPH + 3-Oxohexanoyl-[acp] in the cytosol. 3-Hydroxyhexanoyl-[Acyl-Carrier Protein] Reductase (EC 1.1.1.100, 2.3.1.85, 2.3.1.86), encoded by gvg:HMPREF0421_21228 or gvh:HMPREF9231_0565.
- H+ + Hexanoyl-ACP + Malonyl-acyl-carrierprotein- ⇌ CO2 + 3-oxooctanoyl-acp + ACP in the cytosol. 3-oxo-octanoyl-[acyl-carrier protein] synthase (EC 2.3.1.179, 2.3.1.180, 2.3.1.41), encoded by gvg:HMPREF0421_21228.
- (R)-3-Hydroxyoctanoyl-[acyl-carrier protein] + NADP ⇌ 3-oxooctanoyl-acp + NADPH + H+ in the cytosol. (3R)-3-Hydroxyoctanoyl-[acyl-carrier-protein]:NADP+ oxidoreductase (EC 1.1.1.100, 2.3.1.85, 2.3.1.86), encoded by gvg:HMPREF0421_21228 or gvh:HMPREF9231_0565.
- Dodecanoyl-ACP + NAD ⇌ (2E)-Dodecenoyl-[acp] + NADH + 2 H+ in the cytosol. Trans Dodec-2-Enoyl-[Acp] Reductase (EC 1.3.1.9, 2.3.1.86), encoded by gvg:HMPREF0421_21228.
- D-3-Hydroxydodecanoyl-[acp] ⇌ H2O + (2E)-Dodecenoyl-[acp] in the cytosol. Fatty-Acid Synthase (EC 2.3.1.85, 2.3.1.86, 4.2.1.58), encoded by gvg:HMPREF0421_21228.
- Decanoyl-ACP + NAD ⇌ (2E)-Decenoyl-[acp] + NADH + 2 H+ in the cytosol. 2enoyl-acp reductase (c10:0) (EC 1.3.1.9, 2.3.1.86), encoded by gvg:HMPREF0421_21228.
- (R)-3-Hydroxydecanoyl-[acyl-carrier protein] ⇌ H2O + H+ + (2E)-Decenoyl-[acp] in the cytosol. Fatty-Acid Synthase (EC 2.3.1.85, 2.3.1.86, 4.2.1.58), encoded by gvg:HMPREF0421_21228.
- (R)-3-Hydroxyoctanoyl-[acyl-carrier protein] ⇌ (2E)-Octenoyl-[acp] + H2O in the cytosol. Fatty-Acid Synthase (EC 2.3.1.85, 2.3.1.86, 4.2.1.58), encoded by gvg:HMPREF0421_21228.
- Octanoyl-ACP + NAD ⇌ NADH + H+ + (2E)-Octenoyl-[acp] in the cytosol. Trans Oct-2-Enoyl-[Acp] Reductase (EC 1.3.1.9, 2.3.1.86), encoded by gvg:HMPREF0421_21228.
- HMA ⇌ (2E)-Tetradecenoyl-[acp] + H2O in the cytosol. Fatty-Acid Synthase (EC 2.3.1.85, 2.3.1.86, 4.2.1.59), encoded by gvg:HMPREF0421_21228.
- NAD + Myristoyl-ACP ⇌ NADH + 2 H+ + (2E)-Tetradecenoyl-[acp] in the cytosol. C-acyltransferase(decarboxylating, oxoacyl- and enoyl-reducing) (EC 1.3.1.9, 2.3.1.86), encoded by gvg:HMPREF0421_21228.
- NAD + hexadecanoyl-acp ⇌ (2E)-Hexadecenoyl-[acp] + NADH + H+ in the cytosol. 2enoyl-acp reductase (c16:0) (EC 1.3.1.9, 2.3.1.86), encoded by gvg:HMPREF0421_21228.
- 2 H+ + R-3-hydroxypalmitoyl-acyl-carrierprotein- ⇌ H2O + (2E)-Hexadecenoyl-[acp] in the cytosol. Fatty-Acid Synthase (EC 2.3.1.85, 2.3.1.86, 4.2.1.61), encoded by gvg:HMPREF0421_21228.
- Hexanoyl-ACP + NAD ⇌ (2E)-Hexenoyl-[acp] + NADH + H+ in the cytosol. Trans Hex-2-Enoyl-[Acp]-Reductase (EC 1.3.1.9, 2.3.1.86), encoded by gvg:HMPREF0421_21228.
- D-3-Hydroxyhexanoyl-[acp] ⇌ H2O + (2E)-Hexenoyl-[acp] in the cytosol. Fatty-Acid Synthase (EC 2.3.1.85, 2.3.1.86, 4.2.1.58), encoded by gvg:HMPREF0421_21228.
- Butyryl-ACP + NAD ⇌ But-2-enoyl-[acyl-carrier protein] + NADH + 2 H+ in the cytosol. 2enoyl-acp reductase (c4:0) (EC 1.3.1.9, 2.3.1.86), encoded by gvg:HMPREF0421_21228.
- (R)-3-Hydroxybutanoyl-[acyl-carrier protein] ⇌ H2O + But-2-enoyl-[acyl-carrier protein] in the cytosol. Crotonoyl-[Acyl-Carrier-Protein] Hydratase (EC 4.2.1.58), encoded by gvg:HMPREF0421_21228.
- ATP + Acetyl-CoA + H2CO3 → ADP + Phosphate + H+ + Malonyl-CoA in the cytosol. ACCOACr (EC 6.4.1.2), encoded by gvg:HMPREF0421_21230.
- Palmitate + ATP + CoA → Palmitoyl-CoA + PPi + AMP + H+ in the cytosol. Acyl-Coenzyme A Ligase (EC 6.2.1.3), encoded by gvh:HMPREF9231_0834 or gvg:HMPREF0421_20805 or gvg:HMPREF0421_20952.

Subsystem: Fatty acid biosynthesis